Psychrobacter_sp_S10_bc08_testmultiplegenomes (TheMEMOLab/SalmonMicrobialGenomeAtlas_SMGA), a genome-scale metabolic model of an organism or community that the file does not name: subsystems with one or two reactions
The model file names no subsystems; reactions are grouped by the subsystem or pathway that their identifiers have in BiGG, VMH, KEGG or MetaCyc, so a group may be only a fragment of its pathway.

(aminomethyl)phosphonate degradation
1. diphosphate phosphohydrolase (R_rxn00001), EC 3.6.1.1
   H2O + Diphosphate => H+ + 2 Phosphate  (cytosol)
   Genes: Psychrobacter_sp._S10_bc08__testmultiplegenomes.RAST.CDS.2612

iron reduction and absorption
1. Fe2 plus NAD plus oxidoreductase (R_rxn00068), EC 1.16.1.7
   H+ + 2 Fe2+ + NAD+ <=> 2 Iron (Fe3+) + NADH  (cytosol)
   Genes: unknown gene

Nitrogen metabolism
1. carbonate hydro lyase carbon dioxide forming (R_rxn00102), EC 4.2.1.1
   H+ + Bicarbonate <=> H2O + CO2  (cytosol)
   Genes: Psychrobacter_sp._S10_bc08__testmultiplegenomes.RAST.CDS.523
2. carbamate hydro lyase (R_rxn05064), EC 3.5.1.110, 4.2.1.104
   2 H+ + cbmt => CO2 + Ammonium  (cytosol)
   Genes: unknown gene

pyruvate fermentation to acetate and lactate I
1. pyruvate NAD plus 2 oxidoreductase CoA acetylating (R_rxn00154), EC 1.2.1.-, 1.2.1.M10, 1.2.4.1
   Pyruvate + NAD+ + CoA => CO2 + NADH + Acetyl-CoA  (cytosol)
   Genes: Psychrobacter_sp._S10_bc08__testmultiplegenomes.RAST.CDS.1812 or Psychrobacter_sp._S10_bc08__testmultiplegenomes.RAST.CDS.2651 or Psychrobacter_sp._S10_bc08__testmultiplegenomes.RAST.CDS.2650

pyruvate fermentation to ethanol II
1. pyruvate carboxy lyase acetaldehyde forming (R_rxn00168), EC 4.1.1.1
   H+ + Pyruvate => CO2 + Acetaldehyde  (cytosol)
   Genes: Psychrobacter_sp._S10_bc08__testmultiplegenomes.RAST.CDS.1941

Taurine and hypotaurine metabolism
1. acetyl CoA phosphate acetyltransferase (R_rxn00173), EC 2.3.1.8
   Phosphate + Acetyl-CoA <=> CoA + Acetyl phosphate  (cytosol)
   Genes: Psychrobacter_sp._S10_bc08__testmultiplegenomes.RAST.CDS.548
2. ATP acetate phosphotransferase (R_rxn00225), EC 2.7.2.1, 2.7.2.15
   ATP + Acetate <=> ADP + Acetyl phosphate  (cytosol)
   Genes: Psychrobacter_sp._S10_bc08__testmultiplegenomes.RAST.CDS.547

superoxide radicals degradation
1. superoxide superoxide oxidoreductase (R_rxn00206), EC 1.15.1.1
   O2 + Hydrogen peroxide => 2 H+ + 2 Superoxide anion  (cytosol)
   Genes: Psychrobacter_sp._S10_bc08__testmultiplegenomes.RAST.CDS.1459 or Psychrobacter_sp._S10_bc08__testmultiplegenomes.RAST.CDS.1085

Galactose metabolism
1. UDP glucose 4 epimerase (R_rxn00214), EC 5.1.3.2
   UDPglucose <=> UDPgalactose  (cytosol)
   Genes: Psychrobacter_sp._S10_bc08__testmultiplegenomes.RAST.CDS.674

D-Alanine metabolism
1. alanine racemase (R_rxn00283), EC 5.1.1.1
   L-Alanine <=> D-Alanine  (cytosol)
   Genes: Psychrobacter_sp._S10_bc08__testmultiplegenomes.RAST.CDS.2140
2. D alanine D alanine ligase ADP forming (R_rxn00851), EC 6.3.2.4
   ATP + 2 D-Alanine => H+ + ADP + Phosphate + D-Alanyl-D-alanine  (cytosol)
   Genes: Psychrobacter_sp._S10_bc08__testmultiplegenomes.RAST.CDS.1315

Carbon fixation pathways in prokaryotes
1. Succinate acceptor oxidoreductase (R_rxn00288), EC 1.3.99.1
   H+ + FAD + Succinate => Fumarate + FADH2  (cytosol)
   Genes: Psychrobacter_sp._S10_bc08__testmultiplegenomes.RAST.CDS.687 or Psychrobacter_sp._S10_bc08__testmultiplegenomes.RAST.CDS.688
2. propanoyl CoA NADP plus 2 oxidoreductase (R_rxn00668), EC 1.3.1.-, 1.3.1.84
   NADPH + Propenoyl-CoA <=> NADP+ + Propanoyl-CoA  (cytosol)
   Genes: Psychrobacter_sp._S10_bc08__testmultiplegenomes.RAST.CDS.1597 or Psychrobacter_sp._S10_bc08__testmultiplegenomes.RAST.CDS.798 or Psychrobacter_sp._S10_bc08__testmultiplegenomes.RAST.CDS.799

Sulfur metabolism
1. adenosine 3 5 bisphosphate sulfite oxidized thioredoxin oxidoreductase 3 phosphoadenosine 5 phosphosulfate forming (R_rxn05239), EC 1.8.4.8
   Reduced thioredoxin + 3'-Phosphoadenylyl sulfate => H+ + Sulfite + Oxidized thioredoxin + Adenosine 3',5'-bisphosphate  (cytosol)
   Genes: Psychrobacter_sp._S10_bc08__testmultiplegenomes.RAST.CDS.2217 or Psychrobacter_sp._S10_bc08__testmultiplegenomes.RAST.CDS.1011
2. hydrogen sulfide NADP plus oxidoreductase (R_rxn00623), EC 1.8.1.2, 1.8.2.2
   3 H+ + 3 NADPH + Sulfite => 3 H2O + 3 NADP+ + Hydrogen sulfide  (cytosol)
   Genes: Psychrobacter_sp._S10_bc08__testmultiplegenomes.RAST.CDS.2219

beta-alanine biosynthesis II
1. Propanoate CoA ligase AMP forming (R_rxn00674), EC 6.2.1.1, 6.2.1.17
   ATP + CoA + Propionate (n-C3:0) => H+ + Diphosphate + AMP + Propanoyl-CoA  (cytosol)
   Genes: Psychrobacter_sp._S10_bc08__testmultiplegenomes.RAST.CDS.2075

Carbon fixation in photosynthetic organisms
1. D Fructose 6 phosphate D glyceraldehyde 3 phosphate glycolaldehyde transferase (R_rxn00785), EC 2.2.1.1
   D-Fructose 6-phosphate + Glyceraldehyde 3-phosphate <=> D-Erythrose 4-phosphate + D-Xylulose 5-phosphate  (cytosol)
   Genes: Psychrobacter_sp._S10_bc08__testmultiplegenomes.RAST.CDS.1509
2. Sedoheptulose 1 7 bisphosphate D glyceraldehyde 3 phosphate lyase (R_rxn01334), EC 4.1.2.-, 4.1.2.13
   Sedoheptulose 1,7-bisphosphate <=> Dihydroxyacetone phosphate + D-Erythrose 4-phosphate  (cytosol)
   Genes: Psychrobacter_sp._S10_bc08__testmultiplegenomes.RAST.CDS.1730 or Psychrobacter_sp._S10_bc08__testmultiplegenomes.RAST.CDS.709

Inositol phosphate metabolism
1. 1D myo Inositol 1 phosphate phosphohydrolase (R_rxn00881), EC 3.1.3.25
   H2O + 1D-myo-Inositol 1-phosphate => Phosphate + Myo-Inositol  (cytosol)
   Genes: Psychrobacter_sp._S10_bc08__testmultiplegenomes.RAST.CDS.515
2. 1D myo Inositol 4 phosphate phosphohydrolase (R_rxn00882), EC 3.1.3.25
   H2O + 1D-myo-Inositol 4-phosphate => Phosphate + Myo-Inositol  (cytosol)
   Genes: Psychrobacter_sp._S10_bc08__testmultiplegenomes.RAST.CDS.515

Tyrosine metabolism
1. 4 fumarylacetoacetate fumarylhydrolase (R_rxn00993), EC 3.7.1.2
   H+ + Fumarate + Acetoacetate <=> H2O + 4 Fumarylacetoacetate  (cytosol)
   Genes: Psychrobacter_sp._S10_bc08__testmultiplegenomes.RAST.CDS.2424 or (Psychrobacter_sp._S10_bc08__testmultiplegenomes.RAST.CDS.1631 or Psychrobacter_sp._S10_bc08__testmultiplegenomes.RAST.CDS.422)
2. 5 Carboxymethyl 2 hydroxymuconate delta2 delta4 2 oxo delta3 isomerase (R_rxn03040), EC 5.3.3.10
   5cm2hmu <=> 5c2o3ed  (cytosol)
   Genes: Psychrobacter_sp._S10_bc08__testmultiplegenomes.RAST.CDS.641

superpathway of (Kdo)2-lipid A biosynthesis
1. D arabinose 5 phosphate aldose ketose isomerase (R_rxn01117), EC 5.3.1.13
   D-Arabinose 5-phosphate <=> D-Ribulose 5-phosphate  (cytosol)
   Genes: Psychrobacter_sp._S10_bc08__testmultiplegenomes.RAST.CDS.2105

Fructose and mannose metabolism
1. D mannose 6 phosphate 1 6 phosphomutase (R_rxn01329), EC 5.4.2.8
   D-Mannose 6-phosphate <=> D-Mannose 1-phosphate  (cytosol)
   Genes: Psychrobacter_sp._S10_bc08__testmultiplegenomes.RAST.CDS.77 or Psychrobacter_sp._S10_bc08__testmultiplegenomes.RAST.CDS.670
2. D Fructose 1 phosphate D glyceraldehyde 3 phosphate lyase (R_rxn01870), EC 4.1.2.13
   D-Fructose 1-phosphate <=> Dihydroxyacetone phosphate + D-Glyceraldehyde  (cytosol)
   Genes: Psychrobacter_sp._S10_bc08__testmultiplegenomes.RAST.CDS.1730

sedoheptulose bisphosphate bypass
1. ATP Sedoheptulose 7 phosphate 1 phosphotransferase (R_rxn01343), EC 2.7.1.11
   ATP + Sedoheptulose 7-phosphate => H+ + ADP + Sedoheptulose 1,7-bisphosphate  (cytosol)
   Genes: unknown gene

L-lysine biosynthesis I
1. L Aspartate 4 semialdehyde hydro lyase adding pyruvate and cyclizing (R_rxn01644), EC 4.2.1.52
   Pyruvate + L-Aspartate 4-semialdehyde => 2 H2O + H+ + 2,3-Dihydrodipicolinate  (cytosol)
   Genes: Psychrobacter_sp._S10_bc08__testmultiplegenomes.RAST.CDS.625

Ascorbate and aldarate metabolism
1. L Arabinonate hydro lyase (R_rxn01828), EC 4.2.1.25
   arabt_L => H2O + 2ddpent  (cytosol)
   Genes: Psychrobacter_sp._S10_bc08__testmultiplegenomes.RAST.CDS.1637

L-valine degradation I
1. isobutyryl CoA dehydrogenase (R_rxn01924), EC 1.3.8.-
   FADH2 + 2-Methylprop-2-enoyl-CoA => H+ + FAD + Isobutyryl-CoA  (cytosol)
   Genes: Psychrobacter_sp._S10_bc08__testmultiplegenomes.RAST.CDS.2077

phenylmercury acetate degradation
1. Hg NADP plus oxidoreductase (R_rxn02021), EC 1.16.1.1
   NADP+ + hg <=> H+ + NADPH + Mercury charged 2  (cytosol)
   Genes: Psychrobacter_sp._S10_bc08__testmultiplegenomes.RAST.CDS.1961 or Psychrobacter_sp._S10_bc08__testmultiplegenomes.RAST.CDS.1962

Biosynthesis of siderophore group nonribosomal peptides
1. Isochorismate pyruvate hydrolase (R_rxn02177), EC 3.3.2.1
   H2O + Isochorismate => Pyruvate + 2,3-Dihydro-2,3-dihydroxybenzoate  (cytosol)
   Genes: Psychrobacter_sp._S10_bc08__testmultiplegenomes.RAST.CDS.754 or Psychrobacter_sp._S10_bc08__testmultiplegenomes.RAST.CDS.1096

Tryptophan metabolism
1. Indole 3 acetamide amidohydrolase (R_rxn02222), EC 3.5.1.4
   H2O + ind3acam => Ammonium + Indole 3 acetate  (cytosol)
   Genes: Psychrobacter_sp._S10_bc08__testmultiplegenomes.RAST.CDS.1947
2. R04293 (R_rxn02989)
   2 Amino 3 carboxymuconate semialdehyde => H2O + Quinolinate  (cytosol)
   Genes: unknown gene

Selenocompound metabolism
1. ATP selenide water phosphotransferase (R_rxn02569), EC 2.7.9.3
   ATP + H2O + Selenide => 2 H+ + Phosphate + AMP + Selenophosphate  (cytosol)
   Genes: Psychrobacter_sp._S10_bc08__testmultiplegenomes.RAST.CDS.1779

aminopropanol phosphate biosynthesis II
1. R03758 (R_rxn02666)
   H+ + L-2-Amino-3-oxobutanoate => CO2 + Aminoacetone  (cytosol)
   Genes: Psychrobacter_sp._S10_bc08__testmultiplegenomes.RAST.CDS.1044

Cyanoamino acid metabolism
1. 5 Glutamyl peptide amino acid 5 glutamyltransferase (R_rxn02791), EC 2.3.2.2
   L-Glutamate + L-3-Cyanoalanine <=> H2O + Gamma-Glutamyl-beta-cyanoalanine  (cytosol)
   Genes: Psychrobacter_sp._S10_bc08__testmultiplegenomes.RAST.CDS.2442

Styrene degradation
1. R05551 (R_rxn03839), EC 3.5.1.4
   H2O + Acrylamide => Ammonium + Acrylic acid  (cytosol)
   Genes: Psychrobacter_sp._S10_bc08__testmultiplegenomes.RAST.CDS.1947

rubber biosynthesis
1. Farnesyl diphosphate Isopentenyl diphosphate farnesyl cistransferase (R_rxn03843), EC 2.5.1.-
   Isopentenyl diphosphate + Farnesyl diphosphate => H+ + Diphosphate + Trans,trans,cis-Geranylgeranyl diphosphate  (cytosol)
   Genes: Psychrobacter_sp._S10_bc08__testmultiplegenomes.RAST.CDS.2836

Aminobenzoate degradation
1. Acylamide aminohydrolase (R_rxn03869), EC 3.5.1.4
   H2O + bzam => Ammonium + Benzoate  (cytosol)
   Genes: Psychrobacter_sp._S10_bc08__testmultiplegenomes.RAST.CDS.1947

formaldehyde oxidation II (glutathione-dependent)
1. S hydroxymethylglutathione NADP plus oxidoreductase (R_rxn04938), EC 1.1.1.284
   NADP+ + Hydroxymethylglutathione <=> H+ + NADPH + S-Formylglutathione  (cytosol)
   Genes: Psychrobacter_sp._S10_bc08__testmultiplegenomes.RAST.CDS.1416

adenosylcobalamin biosynthesis II (aerobic)
1. S adenosyl L methionine uroporphyrinogen III C methyltransferase (R_rxn05005), EC 2.1.1.107
   S-Adenosyl-L-methionine + Uroporphyrinogen III <=> H+ + S-Adenosyl-L-homocysteine + pre1  (cytosol)
   Genes: Psychrobacter_sp._S10_bc08__testmultiplegenomes.RAST.CDS.2214 or Psychrobacter_sp._S10_bc08__testmultiplegenomes.RAST.CDS.2215
2. S adenosyl L methionine precorrin 1 C methyltransferase (R_rxn05006), EC 2.1.1.107
   S-Adenosyl-L-methionine + pre1 <=> S-Adenosyl-L-homocysteine + Dihydrosirohydrochlorin  (cytosol)
   Genes: Psychrobacter_sp._S10_bc08__testmultiplegenomes.RAST.CDS.2215 or Psychrobacter_sp._S10_bc08__testmultiplegenomes.RAST.CDS.2214

long-chain fatty acid activation
1. acyl coenzyme A ligase (R_rxn05736), EC 6.2.1.3
   ATP + CoA + Tetradecanoate (n-C14:0) => H+ + Diphosphate + AMP + Tetradecanoyl-CoA (n-C14:0CoA)  (cytosol)
   Genes: Psychrobacter_sp._S10_bc08__testmultiplegenomes.RAST.CDS.2473 or Psychrobacter_sp._S10_bc08__testmultiplegenomes.RAST.CDS.1166 or Psychrobacter_sp._S10_bc08__testmultiplegenomes.RAST.CDS.2472 or Psychrobacter_sp._S10_bc08__testmultiplegenomes.RAST.CDS.2406 or Psychrobacter_sp._S10_bc08__testmultiplegenomes.RAST.CDS.1164
2. acyl coenzyme A ligase (R_rxn09449), EC 6.2.1.3
   ATP + CoA + Octadecanoate (n-C18:0) => H+ + Diphosphate + AMP + Stearoyl-CoA (n-C18:0CoA)  (cytosol)
   Genes: Psychrobacter_sp._S10_bc08__testmultiplegenomes.RAST.CDS.1166 or Psychrobacter_sp._S10_bc08__testmultiplegenomes.RAST.CDS.2473 or Psychrobacter_sp._S10_bc08__testmultiplegenomes.RAST.CDS.2472 or Psychrobacter_sp._S10_bc08__testmultiplegenomes.RAST.CDS.2406 or Psychrobacter_sp._S10_bc08__testmultiplegenomes.RAST.CDS.1164

Lipoic acid metabolism
1. ATP lipoate adenylyltransferase (R_rxn07584), EC 2.7.7.63
   ATP + Lipoate => Diphosphate + Lipoyl-AMP(1-)  (cytosol)
   Genes: Psychrobacter_sp._S10_bc08__testmultiplegenomes.RAST.CDS.573 or Psychrobacter_sp._S10_bc08__testmultiplegenomes.RAST.CDS.572
2. ATP lipoate adenylyltransferase (R_rxn15699), EC 2.7.7.63
   ATP + Lipoate => Diphosphate + Lipoyl-AMP(1-)  (cytosol)
   Genes: Psychrobacter_sp._S10_bc08__testmultiplegenomes.RAST.CDS.572 or Psychrobacter_sp._S10_bc08__testmultiplegenomes.RAST.CDS.573

Geraniol degradation
1. 3 hydroxy 3 4 methylpent 3 en 1 ylglutaryl CoA acetate lyase 7 methyl 3 oxooct 6 enoyl CoA forming (R_rxn07879), EC 4.1.3.26, 4.1.3.4
   3hgcoa <=> Acetate + 7moonlcoa  (cytosol)
   Genes: Psychrobacter_sp._S10_bc08__testmultiplegenomes.RAST.CDS.408

9-decynoate biosynthesis
1. acyl acyl carrier protein synthetase n C10 0 (R_rxn08021), EC 6.2.1.20
   ATP + ACP + Decanoate (n-C10:0) => H+ + Diphosphate + AMP + Decanoyl-ACP (n-C10:0ACP)  (cytosol)
   Genes: Psychrobacter_sp._S10_bc08__testmultiplegenomes.RAST.CDS.145

ATP biosynthesis
1. F1 ATPase (R_rxn08173), EC 3.6.3.14, 7.1.2.2
   ADP [cytosol] + Phosphate [cytosol] + 4 H+ [extracellular space] <=> ATP [cytosol] + H2O [cytosol] + 3 H+ [cytosol]
   Genes: Psychrobacter_sp._S10_bc08__testmultiplegenomes.RAST.CDS.960 or Psychrobacter_sp._S10_bc08__testmultiplegenomes.RAST.CDS.959 or (Psychrobacter_sp._S10_bc08__testmultiplegenomes.RAST.CDS.965 and Psychrobacter_sp._S10_bc08__testmultiplegenomes.RAST.CDS.961 and Psychrobacter_sp._S10_bc08__testmultiplegenomes.RAST.CDS.966 and Psychrobacter_sp._S10_bc08__testmultiplegenomes.RAST.CDS.962 and Psychrobacter_sp._S10_bc08__testmultiplegenomes.RAST.CDS.964 and Psychrobacter_sp._S10_bc08__testmultiplegenomes.RAST.CDS.957) or Psychrobacter_sp._S10_bc08__testmultiplegenomes.RAST.CDS.958

superpathway of histidine, purine, and pyrimidine biosynthesis
1. S dihydroorotate quinone oxidoreductase (R_rxn08335), EC 1.3.3.1, 1.3.5.2
   dhor_S + Ubiquinone-8 => Orotate + Ubiquinol-8  (cytosol)
   Genes: Psychrobacter_sp._S10_bc08__testmultiplegenomes.RAST.CDS.2594

sporopollenin precursors biosynthesis
1. lauroyl CoA hydrolase (R_rxn08440), EC 3.1.2.2
   H2O + Dodecanoyl-CoA (n-C12:0CoA) => H+ + CoA + Dodecanoate (n-C12:0)  (cytosol)
   Genes: Psychrobacter_sp._S10_bc08__testmultiplegenomes.RAST.CDS.1017

Biosynthesis of unsaturated fatty acids
1. Stearoyl CoA hydrolase (R_rxn08444), EC 3.1.2.2
   H2O + Stearoyl-CoA (n-C18:0CoA) => H+ + CoA + Octadecanoate (n-C18:0)  (cytosol)
   Genes: Psychrobacter_sp._S10_bc08__testmultiplegenomes.RAST.CDS.1017

Lipid A-core biosynthesis (E. coli K-12)
1. RXN0 5118c (R_rxn08710), EC 2.4.-.-
   3 H+ + ADP-L-glycero-D-manno-heptose + KDO(2)-lipid (A) => ADP + Heptosyl-kdo2-lipidA  (cytosol)
   Genes: unknown gene
2. RXN0 5061c (R_rxn08711), EC 2.-.-.-
   ADP-L-glycero-D-manno-heptose + Heptosyl-kdo2-lipidA => ADP + Heptosyl-heptosyl-kdo2-lipidA  (cytosol)
   Genes: unknown gene

superpathway of methylglyoxal degradation
1. DLACTDEHYDROGFAD RXNcmetaexpCPD 9956 (R_rxn08783), EC 1.1.-.-, 1.1.2.4, 1.1.5.-
   D-Lactate + Ubiquinone-8 => Pyruvate + Ubiquinol-8  (cytosol)
   Genes: Psychrobacter_sp._S10_bc08__testmultiplegenomes.RAST.CDS.1952 or Psychrobacter_sp._S10_bc08__testmultiplegenomes.RAST.CDS.2322

aerobic respiration I (cytochrome c)
1. dihydronicotinamide adenine dinucleotide coenzyme Q reductase (R_rxn08975), EC 1.6.5.2, 1.6.5.3, 1.6.5.9
   H+ + NADH + Ubiquinone-8 => NAD+ + Ubiquinol-8  (cytosol)
   Genes: Psychrobacter_sp._S10_bc08__testmultiplegenomes.RAST.CDS.715 or Psychrobacter_sp._S10_bc08__testmultiplegenomes.RAST.CDS.797 or Psychrobacter_sp._S10_bc08__testmultiplegenomes.RAST.CDS.2064
2. fumarate reductase complex ie FRD involved in anaerobic respiration repressed in aerobic respiration (R_rxn09272), EC 1.3.5.1, 1.3.99.1
   Succinate + Ubiquinone-8 => Fumarate + Ubiquinol-8  (cytosol)
   Genes: (Psychrobacter_sp._S10_bc08__testmultiplegenomes.RAST.CDS.688 and Psychrobacter_sp._S10_bc08__testmultiplegenomes.RAST.CDS.687) or Psychrobacter_sp._S10_bc08__testmultiplegenomes.RAST.CDS.685 or Psychrobacter_sp._S10_bc08__testmultiplegenomes.RAST.CDS.686

superpathway of phospholipid biosynthesis I (bacteria)
1. acyl CoA sn glycerol 3 phosphate 1 O acyltransferase (R_rxn10204), EC 2.3.1.15
   Glycerol 3-phosphate + Stearoyl-CoA (n-C18:0CoA) => CoA + 1-octadecanoyl-sn-glycerol 3-phosphate  (cytosol)
   Genes: Psychrobacter_sp._S10_bc08__testmultiplegenomes.RAST.CDS.643

thiamine diphosphate biosynthesis I (E. coli)
1. thiamin phosphate synthase (R_rxn23043), EC 2.5.1.3
   2 H+ + 2-Methyl-4-amino-5-hydroxymethylpyrimidine diphosphate + 2-[(2R,5Z)-2-Carboxy-4-methylthiazol-5(2H)-ylidene]ethyl phosphate => Diphosphate + CO2 + Thiamin monophosphate  (cytosol)
   Genes: Psychrobacter_sp._S10_bc08__testmultiplegenomes.RAST.CDS.1726

lipoate biosynthesis and incorporation III (Bacillus)
1. octanoyl GcvH transferase (R_rxn23336), EC 2.3.1.181
   Octanoyl-ACP (n-C8:0ACP) + Gcv-H <=> H+ + ACP + N(6)-octanoyl-L-lysine residue  (cytosol)
   Genes: Psychrobacter_sp._S10_bc08__testmultiplegenomes.RAST.CDS.2611

L-lysine degradation VII
1. RXN 8243c (R_rxn24718)
   Hydrogen peroxide + 6-Amino-2-oxohexanoate => H2O + CO2 + 5-Aminopentanoate  (cytosol)
   Genes: unknown gene

cytidylyl molybdenum cofactor biosynthesis
1. molybdenum cofactor cytidylyltransferase (R_rxn26361), EC 2.7.7.76
   CTP + Mo-molybdopterin <=> Diphosphate + MCD  (cytosol)
   Genes: Psychrobacter_sp._S10_bc08__testmultiplegenomes.RAST.CDS.1424

thiazole biosynthesis II (aerobic bacteria)
1. thiazole synthase (R_rxn27289), EC 2.8.1.10
   2 H2O + H+ + 2-[(2R,5Z)-2-Carboxy-4-methylthiazol-5(2H)-ylidene]ethyl phosphate + C-terminal Gly-Gly residue => 1-deoxy-D-xylulose 5-phosphate + imogly + C-terminal Gly-NH-CH(2)-C(O)SH residue  (cytosol)
   Genes: Psychrobacter_sp._S10_bc08__testmultiplegenomes.RAST.CDS.513

biotin biosynthesis II
1. L lysine 8 amino 7 oxononanoate aminotransferase (R_rxn40439), EC 2.6.1.105
   L-Lysine + 8-Amino-7-oxononanoate <=> 7,8-Diaminononanoate + L 2 Aminoadipate 6 semialdehyde  (cytosol)
   Genes: Psychrobacter_sp._S10_bc08__testmultiplegenomes.RAST.CDS.381

arsenic detoxification (yeast)
1. arsenite proton antiport (R_rxn42976)
   H+ [extracellular space] + Arsenite [cytosol] <=> H+ [cytosol] + Arsenite [extracellular space]
   Genes: Psychrobacter_sp._S10_bc08__testmultiplegenomes.RAST.CDS.1750 or Psychrobacter_sp._S10_bc08__testmultiplegenomes.RAST.CDS.243

methylerythritol phosphate pathway I
1. R_rxn43581, EC 1.17.7.3
   H2O + 1-hydroxy-2-methyl-2-(E)-butenyl 4-diphosphate + Oxidized-flavodoxins <=> 2 H+ + 2-C-methyl-D-erythritol 2,4-cyclodiphosphate + Reduced-flavodoxins  (cytosol)
   Genes: Psychrobacter_sp._S10_bc08__testmultiplegenomes.RAST.CDS.12

methanogenesis from H2 and CO2
1. R_rxn46184, EC 1.2.7.12
   H2O + 2 Oxidized ferredoxin + Formyl-methanofurans <=> H+ + CO2 + 2 Reduced ferredoxin + Methanofurans  (cytosol)
   Genes: Psychrobacter_sp._S10_bc08__testmultiplegenomes.RAST.CDS.703